One subsystem of Oscillatoria-nigro-viridis (paromita98/RECONSTRUCTION-OF-GENOME-SCALE-METABOLIC-MODEL), a genome-scale metabolic model of an organism or community that the file does not name: 10 reactions and 4 genes.

1. ATP:alpha-D-glucose-1-phosphate adenylyltransferase, EC 2.7.7.27
   ATP + Glucose-1-phosphate <=> PPi + ADPglucose  (cytosol)
   Genes: NC_019729_1_2925985_2924699

2. glycogen synthase (ADPGlc), EC 2.4.1.21
   ADPglucose + glycogen(n-1) => ADP + Glycogen  (cytosol)
   Genes: NC_019729_1_1057509_1056046 or NC_019729_1_3213340_3214650

3. 1,4-alpha-glucan branching enzyme, EC 2.4.1.18
   Amylose <=> Glycogen  (cytosol)
   Genes: NC_019729_1_4902980_4900746

4. alpha-D-Glucose 1-phosphate 1,6-phosphomutase, EC 5.4.2.2, 2.7.5.1
   Glucose-1-phosphate <=> D-glucose-6-phosphate  (cytosol)

5. D-Ribose 1,5-phosphomutase, EC 5.4.2.2, 2.7.5.1
   Ribose 1-phosphate <=> ribose-5-phosphate  (cytosol)

6. alpha-D-Hexose 1-phosphate 1,6-phosphomutase, EC 5.4.2.2, 2.7.5.1
   alpha-D-Hexose 1-phosphate <=> alpha-D-Hexose 6-phosphate  (cytosol)

7. 1,4-alpha-glucan branching enzyme (glycogen -> bglycogen), EC 2.4.1.18
   branching glycogen => Glycogen  (cytosol)
   Genes: NC_019729_1_4902980_4900746

8. alpha-D-glucose 1,6-phosphomutase, EC 5.4.2.2, 2.7.5.1
   Glucose-1-phosphate <=> beta-D-Glucose 6-phosphate  (cytosol)

9. D-Ribose 1,5-phosphomutase, EC 5.4.2.2, 2.7.5.1
   Ribose 1-phosphate <=> alpha-D-Ribose 5-phosphate  (cytosol)

10. rxn90051_c0, EC 2.4.1.21
   H2O + 4 ATP + 4 Glucose-1-phosphate => 4 PPi + 4 ADP + glycogen(n-1)  (cytosol)
   Genes: NC_019729_1_1057509_1056046 or NC_019729_1_3213340_3214650

Subsystem: glycogen biosynthesis I (from ADP-D-Glucose)